A KEGG organism pathway
Organism: Dehalococcoides mccartyi GT (Prokaryotes > Bacteria > Chloroflexota > Dehalococcoides)
Projected from a reference pathway through KEGG orthologs, so not all of it need apply to this organism.

## Reaction sequence 1 (genes listed for only part of it)
(1) Acetyl-CoA => Pyruvate. 2 Reduced ferredoxin + Acetyl-CoA + CO2 + 2 H+ <=> 2 Oxidized ferredoxin + Pyruvate + CoA (R01196, EC 1.2.7.1). Catalysed by pyruvate ferredoxin oxidoreductase alpha subunit: DehalGT_0619; pyruvate ferredoxin oxidoreductase beta subunit: DehalGT_0620; pyruvate ferredoxin oxidoreductase delta subunit: DehalGT_0618; pyruvate ferredoxin oxidoreductase gamma subunit: DehalGT_0617.
(2) Pyruvate => Oxaloacetate. ATP + Pyruvate + HCO3- <=> ADP + Orthophosphate + Oxaloacetate (R00344, EC 6.4.1.1). Catalysed by pyruvate carboxylase subunit A: DehalGT_0150; pyruvate carboxylase subunit B: DehalGT_0149.
(3) Oxaloacetate => (S)-Malate. (S)-Malate + NAD+ <=> Oxaloacetate + NADH + H+ (R00342, EC 1.1.1.37). Catalysed by malate dehydrogenase: DehalGT_0392.
(4) (S)-Malate <=> Fumarate. (S)-Malate <=> Fumarate + H2O (R01082, EC 4.2.1.2). Catalysed by fumarate hydratase subunit alpha: DehalGT_0394; fumarate hydratase subunit beta: DehalGT_0395.
(5) Fumarate <=> Succinate. Reaction R10660. No gene is listed for this step.
(6) Succinate => Succinyl-CoA. Reaction R00405. No gene is listed for this step.
(7) Succinyl-CoA => 2-Oxoglutarate. Reaction R01197. No gene is listed for this step.

## Further reactions
- Pyruvate => Phosphoenolpyruvate. ATP + Pyruvate + H2O <=> AMP + Phosphoenolpyruvate + Orthophosphate (R00199, EC 2.7.9.2). Catalysed by pyruvate, water dikinase: DehalGT_0492.
- CO2 => CO. CO + H2O + 2 Oxidized ferredoxin <=> CO2 + 2 Reduced ferredoxin + 2 H+ (R07157, EC 1.2.7.4). Catalysed by anaerobic carbon-monoxide dehydrogenase iron sulfur subunit: DehalGT_0916.
- Formate + Tetrahydrofolate => 10-Formyltetrahydrofolate. Tetrahydrofolate + Formate + ATP <=> ADP + Orthophosphate + 10-Formyltetrahydrofolate (R00943, EC 6.3.4.3). Catalysed by formate--tetrahydrofolate ligase: DehalGT_0602.
- 10-Formyltetrahydrofolate => 5,10-Methenyltetrahydrofolate. 5,10-Methenyltetrahydrofolate + H2O <=> 10-Formyltetrahydrofolate + H+ (R01655, EC 3.5.4.9). Catalysed by methylenetetrahydrofolate dehydrogenase (NADP+) / methenyltetrahydrofolate cyclohydrolase: DehalGT_0599.
- 5,10-Methenyltetrahydrofolate => 5,10-Methylenetetrahydrofolate. 5,10-Methylenetetrahydrofolate + NADP+ <=> 5,10-Methenyltetrahydrofolate + NADPH (R01220, EC 1.5.1.5). Catalysed by methylenetetrahydrofolate dehydrogenase (NADP+) / methenyltetrahydrofolate cyclohydrolase: DehalGT_0599.
- CO + 5-Methyltetrahydrofolate => Acetyl-CoA + Tetrahydrofolate. Tetrahydrofolate + Acetyl-CoA <=> 5-Methyltetrahydrofolate + CoA + CO (R10243, EC 2.3.1.169). Catalysed by acetyl-CoA decarbonylase/synthase, CODH/ACS complex subunit delta: DehalGT_0598; acetyl-CoA decarbonylase/synthase, CODH/ACS complex subunit gamma: DehalGT_0596; acetyl-CoA synthase: DehalGT_0597.
- Acetate => Acetyl-CoA. ATP + Acetate + CoA <=> AMP + Diphosphate + Acetyl-CoA (R00235, EC 6.2.1.1). Catalysed by acetyl-CoA synthetase: DehalGT_0950.

The pathway described above: Carbon fixation pathways in prokaryotes - Dehalococcoides mccartyi GT
KEGG pathway deg00720
Class: Metabolism > Energy metabolism

Carbon fixation is an important pathway for autotrophs living in various environments. Plants and cyanobacteria fix CO2 as organic compounds using solar energy mainly by the reductive pentose phosphate cycle (also called Calvin cycle, Calvin-Benson cycle, or Calvin-Benson-Bassham cycle). There are, at least, five additional carbon fixation pathways known to exist in autotrophic bacteria and archaea, which differ in reducing compounds, energy source, and oxygen sensitivity of enzymes. (i) The reductive citric acid cycle (Arnon-Buchanan cycle) is found in microaerophiles and anaerobes, such as green sulfur bacteria. In one complete turn of this cycle, four molecules of CO2 are fixed by the enzymes that are sensitive to oxygen, resulting in the production of one molecule of oxaloacetate, which is itself an intermediate of the cycle. (ii) The reductive acetyl-CoA pathway (Wood-Ljungdahl pathway) is found in strictly anaerobic bacteria and archaea (Proteobacteria, Planctomycetes, Spirochaetes, and Euryarchaeota), some of which are methane-forming. A bifunctional enzyme, carbon monoxide dehydrogenase/acetyl-CoA synthase, catalyzes the reactions from CO2 to CO and from CO2 to a methyl group, and then to generate acetyl-CoA. (iii) The 3-hydroxypropionate bicycle is found in some green non-sulphur bacteria of the family Chloroflexaceae. In one complete turn of this bicycle, three molecules of bicarbonate are converted into one molecule of pyruvate. In addition, this bicycle provides the secondary benefit of useful intermediates for biosynthesis: acetyl-CoA, glyoxylate, and succinyl-CoA. (iv) The hydroxypropionate-hydroxybutyrate cycle is found in aerobic Crenarchaeota, Acidianus, Metallosphaera, and Sulfolobales. Some of the intermediates and the carboxylation reactions are the same as in the 3-hydroxypropionate bicycle. One complete turn of this cycle generates two molecules of acetyl-CoA, one of which is reutilized in the the cycle and the other is removed for cell material biosynthesis. (v) The dicarboxylate-hydroxybutyrate cycle was named after its intermediates: succinate (a kind of dicarboxylate) and hydroxybutyrate. This cycle has been found only in Ignicoccus hospitals, a strictly anaerobic hyperthermophilic archaea. Recent genome study suggests that this cycle may exist in Desulfurococcales (to which Ignicoccus belongs) and Thermoproteales (a taxon close to the origin of archaea). The first half of the cycle, from acetyl-CoA to succinate-CoA, corresponds to the reductive citric acid cycle and the latter half of the cycle, from succinate-CoA to two molecules of acetyl-CoA, corresponds to the hydroxypropionate-hydroxybutyrate cycle.
